Cysteine and methionine metabolism - Escherichia coli LY180
KEGG pathway ecol00270
Organism: Escherichia coli LY180 (Prokaryotes > Bacteria > Enterobacteria > Escherichia)
Genes are placed on KEGG's reference pathway by orthology. The organism may not use every step.
Class: Metabolism > Amino acid metabolism

Cysteine and methionine are sulfur-containing amino acids. Cysteine is synthesized from serine through different pathways in different organism groups. In bacteria and plants, cysteine is converted from serine (via acetylserine) by transfer of hydrogen sulfide. In animals, methionine-derived homocysteine is used as sulfur source and its condensation product with serine (cystathionine) is converted to cysteine. Cysteine is metabolized to pyruvate in multiple routes. Methionine is an essential amino acid, which animals cannot synthesize. In bacteria and plants, methionine is synthesized from aspartate. S-Adenosylmethionine (SAM), synthesized from methionine and ATP, is a methyl group donor in many important transfer reactions including DNA methylation for regulation of gene expression. SAM may also be used to regenerate methionine in the methionine salvage pathway.

Methionine biosynthesis, aspartate => homoserine => methionine (module M00017, complete in this genome):
1) L-Aspartate => 4-Phospho-L-aspartate. ATP + L-Aspartate <=> ADP + 4-Phospho-L-aspartate (R00480, EC 2.7.2.4). Catalysed by aspartate kinase: LY180_21125; bifunctional aspartokinase / homoserine dehydrogenase 1: thrA (LY180_00010); bifunctional aspartokinase / homoserine dehydrogenase 2: metL (LY180_20675).
2) 4-Phospho-L-aspartate => L-Aspartate 4-semialdehyde. L-Aspartate 4-semialdehyde + Orthophosphate + NADP+ <=> 4-Phospho-L-aspartate + NADPH + H+ (R02291, EC 1.2.1.11). Catalysed by aspartate-semialdehyde dehydrogenase: LY180_17620.
3) L-Aspartate 4-semialdehyde <=> L-Homoserine. L-Homoserine + NAD+ <=> L-Aspartate 4-semialdehyde + NADH + H+ (R01773, EC 1.1.1.3). Catalysed by bifunctional aspartokinase / homoserine dehydrogenase 1: thrA; bifunctional aspartokinase / homoserine dehydrogenase 2: metL. Alternatively: L-Homoserine + NADP+ <=> L-Aspartate 4-semialdehyde + NADPH + H+ (R01775, EC 1.1.1.3). Catalysed by bifunctional aspartokinase / homoserine dehydrogenase 1: thrA; bifunctional aspartokinase / homoserine dehydrogenase 2: metL.
4) L-Homoserine <=> O-Succinyl-L-homoserine. Succinyl-CoA + L-Homoserine <=> CoA + O-Succinyl-L-homoserine (R01777, EC 2.3.1.46). Catalysed by homoserine O-succinyltransferase/O-acetyltransferase: LY180_21055.
5) O-Succinyl-L-homoserine => L-Cystathionine. O-Succinyl-L-homoserine + L-Cysteine <=> L-Cystathionine + Succinate (R03260, EC 2.5.1.48). Catalysed by cystathionine gamma-synthase: LY180_20670.
6) From the product of step 3: L-Homoserine => O-Phospho-L-homoserine. ATP + L-Homoserine <=> ADP + O-Phospho-L-homoserine (R01771, EC 2.7.1.39). Catalysed by homoserine kinase: LY180_00015.
7) O-Phospho-L-homoserine => L-Cystathionine. Reaction R13363. No gene is listed for this step.
8) L-Cystathionine => L-Homocysteine. L-Cystathionine + H2O <=> L-Homocysteine + Ammonia + Pyruvate (R01286, EC 4.4.1.13). Catalysed by cysteine-S-conjugate beta-lyase: LY180_15560; cysteine-S-conjugate beta-lyase: LY180_08460.
9) L-Homocysteine => L-Methionine. 5-Methyltetrahydrofolate + L-Homocysteine <=> Tetrahydrofolate + L-Methionine (R00946, EC 2.1.1.13). Catalysed by 5-methyltetrahydrofolate--homocysteine methyltransferase: metH (LY180_21085). Alternatively: 5-Methyltetrahydropteroyltri-L-glutamate + L-Homocysteine <=> Tetrahydropteroyltri-L-glutamate + L-Methionine (R04405, EC 2.1.1.14). Catalysed by 5-methyltetrahydropteroyltriglutamate--homocysteine methyltransferase: LY180_19845.

Cysteine biosynthesis, methionine => cysteine (module M00609, partly present):
1) L-Methionine => S-Adenosyl-L-methionine. Orthophosphate + Diphosphate + S-Adenosyl-L-methionine <=> ATP + L-Methionine + H2O (R00177, EC 2.5.1.6). Catalysed by S-adenosylmethionine synthetase: LY180_15165.
2) S-Adenosyl-L-methionine => S-Adenosyl-L-homocysteine. Reaction R10404. No gene is listed for this step.
3) S-Adenosyl-L-homocysteine => S-Ribosyl-L-homocysteine. S-Adenosyl-L-homocysteine + H2O <=> S-Ribosyl-L-homocysteine + Adenine (R00194, EC 3.2.2.9). Catalysed by adenosylhomocysteine nucleosidase: LY180_00775.
4) S-Ribosyl-L-homocysteine => L-Homocysteine. S-Ribosyl-L-homocysteine <=> (S)-4,5-Dihydroxypentane-2,3-dione + L-Homocysteine (R01291, EC 4.4.1.21). Catalysed by S-ribosylhomocysteine lyase: LY180_13615.
5) L-Homocysteine => L-Cystathionine. Reaction R10305. No gene is listed for this step.
6) L-Cystathionine <=> L-Cysteine. Reaction R01001. No gene is listed for this step.

Further reactions:
* S-Adenosyl-L-methionine => S-Adenosylmethioninamine. S-Adenosyl-L-methionine + H+ <=> S-Adenosylmethioninamine + CO2 (R00178, EC 4.1.1.50). Catalysed by S-adenosylmethionine decarboxylase: LY180_00580.
* S-Adenosylmethioninamine => 5'-Methylthioadenosine. S-Adenosylmethioninamine + Putrescine <=> 5'-Methylthioadenosine + Spermidine (R01920, EC 2.5.1.16). Catalysed by spermidine synthase: LY180_00585.
* 5'-Methylthioadenosine => 5-Methylthio-D-ribose. 5'-Methylthioadenosine + H2O <=> Adenine + 5-Methylthio-D-ribose (R01401, EC 3.2.2.9). Catalysed by adenosylhomocysteine nucleosidase: LY180_00775.
* 5'-Methylthioadenosine => S-Methyl-5-thio-D-ribose 1-phosphate. 5'-Methylthioadenosine + Orthophosphate <=> Adenine + S-Methyl-5-thio-D-ribose 1-phosphate (R01402, EC 2.4.2.28). Catalysed by purine-nucleoside/S-methyl-5'-thioadenosine phosphorylase / adenosine deaminase: LY180_13305.
* 4-Methylthio-2-oxobutanoic acid => L-Methionine. 4-Methylthio-2-oxobutanoic acid + L-Glutamate <=> L-Methionine + 2-Oxoglutarate (R07396, EC 2.6.1.57). Catalysed by aromatic-amino-acid transaminase: LY180_21295.
* S-Adenosyl-L-methionine => S-Adenosyl-L-homocysteine. S-Adenosyl-L-methionine + DNA cytosine <=> S-Adenosyl-L-homocysteine + 5-Methylcytosine in DNA (R04858, EC 2.1.1.37). Catalysed by DNA (cytosine-5)-methyltransferase 1: LY180_10165, LY180_20375.
* L-Serine <=> O-Acetyl-L-serine. L-Serine + Acetyl-CoA <=> O-Acetyl-L-serine + CoA (R00586, EC 2.3.1.30). Catalysed by serine O-acetyltransferase: cysE (LY180_18585).
* L-Homoserine => O-Acetyl-L-homoserine. Acetyl-CoA + L-Homoserine <=> CoA + O-Acetyl-L-homoserine (R01776, EC 2.3.1.31). Catalysed by homoserine O-succinyltransferase/O-acetyltransferase: LY180_21055.
* O-Acetyl-L-homoserine => L-Homocysteine. O-Acetyl-L-homoserine + Thiosulfate + Thioredoxin + H+ <=> L-Homocysteine + Sulfite + Thioredoxin disulfide + Acetate (R02026). Catalysed by cystathionine gamma-synthase: LY180_20670.
* O-Acetyl-L-homoserine => L-Cystathionine. O-Acetyl-L-homoserine + L-Cysteine <=> L-Cystathionine + Acetate (R03217, EC 2.5.1.48). Catalysed by cystathionine gamma-synthase: LY180_20670.
* O-Succinyl-L-homoserine => 2-Oxobutanoate. O-Succinyl-L-homoserine + H2O <=> 2-Oxobutanoate + Succinate + Ammonia (R00999, EC 2.5.1.48). Catalysed by cystathionine gamma-synthase: LY180_20670.
* 2-Oxobutanoate <=> (S)-2-Aminobutanoate. (S)-2-Aminobutanoate + 2-Oxoglutarate <=> 2-Oxobutanoate + L-Glutamate (R10991, EC 2.6.1.42). Catalysed by branched-chain amino acid aminotransferase: LY180_19525.
* (S)-2-Aminobutanoate => gamma-L-Glutamyl-L-2-aminobutyrate. ATP + L-Glutamate + (S)-2-Aminobutanoate <=> ADP + Orthophosphate + gamma-L-Glutamyl-L-2-aminobutyrate (R10993, EC 6.3.2.2). Catalysed by glutamate---cysteine ligase: LY180_13620.
* gamma-L-Glutamyl-L-2-aminobutyrate => Ophthalmate. ATP + gamma-L-Glutamyl-L-2-aminobutyrate + Glycine <=> ADP + Orthophosphate + Ophthalmate (R10994, EC 6.3.2.3). Catalysed by glutathione synthase: LY180_15190.
* O-Succinyl-L-homoserine => L-Homocysteine. O-Succinyl-L-homoserine + Hydrogen sulfide <=> L-Homocysteine + Succinate (R01288, EC 2.5.1.48). Catalysed by cystathionine gamma-synthase: LY180_20670.
* L-Cysteine <=> Pyruvate. L-Cysteine + H2O <=> Hydrogen sulfide + Pyruvate + Ammonia (R00782, EC 4.4.1.13). Catalysed by cysteine-S-conjugate beta-lyase: LY180_15560; cysteine-S-conjugate beta-lyase: LY180_08460.
* 3-Sulfino-L-alanine => 3-Sulfinylpyruvate. 3-Sulfino-L-alanine + 2-Oxoglutarate <=> 3-Sulfinylpyruvate + L-Glutamate (R02619, EC 2.6.1.1). Catalysed by aspartate aminotransferase: LY180_04875.
* Mercaptopyruvate => Pyruvate. Mercaptopyruvate + Thioredoxin <=> Hydrogen sulfide + Pyruvate + Thioredoxin disulfide (R03105, EC 2.8.1.2). Catalysed by thiosulfate/3-mercaptopyruvate sulfurtransferase: sseA (LY180_12925).
* L-Cysteine <=> Mercaptopyruvate. L-Cysteine + 2-Oxoglutarate <=> Mercaptopyruvate + Glutamate (R00896, EC 2.6.1.1). Catalysed by aspartate aminotransferase: LY180_04875.
* L-Cysteate <=> 3-Sulfopyruvate. L-Cysteate + 2-Oxoglutarate <=> 3-Sulfopyruvate + L-Glutamate (R02433, EC 2.6.1.1). Catalysed by aspartate aminotransferase: LY180_04875.
* L-Cysteine <=> D-Cysteine (R00903, EC 5.1.1.10). Catalysed by amino-acid racemase: LY180_14580.
* D-Cysteine => Pyruvate. D-Cysteine + H2O <=> Hydrogen sulfide + Ammonia + Pyruvate (R01874, EC 4.4.1.15). Catalysed by D-cysteine desulfhydrase: LY180_09960.
* L-Cystine => Thiocysteine. L-Cystine + H2O <=> Pyruvate + Ammonia + Thiocysteine (R02408, EC 4.4.1.13). Catalysed by cysteine-S-conjugate beta-lyase: LY180_15560; cysteine-S-conjugate beta-lyase: LY180_08460.
* L-Serine => Dehydroalanine. L-Serine <=> Dehydroalanine + H2O (R00590, EC 4.3.1.17). Catalysed by L-serine dehydratase: LY180_09445, LY180_14215, LY180_16075.
* O-Phospho-L-serine <=> 3-Phosphonooxypyruvate. O-Phospho-L-serine + 2-Oxoglutarate <=> 3-Phosphonooxypyruvate + L-Glutamate (R04173, EC 2.6.1.52). Catalysed by phosphoserine aminotransferase: LY180_04765.
* 3-Phosphonooxypyruvate <=> 3-Phospho-D-glycerate. 3-Phospho-D-glycerate + NAD+ <=> 3-Phosphonooxypyruvate + NADH + H+ (R01513, EC 1.1.1.95). Catalysed by D-3-phosphoglycerate dehydrogenase / 2-oxoglutarate reductase: LY180_14990.
* O-Acetyl-L-serine => S-Sulfo-L-cysteine. O-Acetyl-L-serine + Thiosulfate <=> S-Sulfo-L-cysteine + Acetate (R03132, EC 2.5.1.144). Catalysed by S-sulfo-L-cysteine synthase (O-acetyl-L-serine-dependent): cysM (LY180_12455).
* L-Methionine S-oxide => L-Methionine. L-Methionine + Thioredoxin disulfide + H2O <=> L-Methionine S-oxide + Thioredoxin (R02025, EC 1.8.4.14). Catalysed by L-methionine (R)-S-oxide reductase: LY180_09535.
* (2R)-3-Sulfolactate <=> 3-Sulfopyruvate. (2R)-3-Sulfolactate + NAD+ <=> 3-Sulfopyruvate + NADH + H+ (R07136, EC 1.1.1.37). Catalysed by malate dehydrogenase: LY180_16680.

Other genes on the map:
* LY180_12425: cysteine synthase

Modules complete in this genome:
* Cysteine biosynthesis, serine => cysteine (M00021)
* Methionine biosynthesis, aspartate => homoserine => methionine (M00017)
